Exchange and demand reactions in Lactobacillus helveticus
Subsystem of Lactobacillus helveticus CIRM-BIA 101 (Tjmoutinho/Lactobacillus), a genome-scale metabolic model of Lactobacillus helveticus. It holds 91 reactions.

Boundary reactions, extracellular, both ways: L-methionine R-oxide; Pb; Glycine; H+; L-alanylglycine; ala-L-Thr-L; ala-L-glu-L; Salicin; Cd2+; GLUM; D-Fructose; Glycerol-3-phosphate; H2O; Cu2+; D-Mannitol; Cys-Gly; NH3; Maltose; Glycerol; Gly-Met; Phosphate; L-Methionine; Zn2+; ala-L-asp-L; Sucrose; Dulcose; Gly-Phe; D-Serine; L-Serine; D-Methionine; N-Acetyl-D-glucosamine; Gly-Cys; Ursin; XAN; Gly-Gln; Riboflavin; Amylotriose; Sorbitol; D-Alanine; Mg; D-Mannose; Gly-Tyr; fe3; Na+; Co2+; L-Methionine S-oxide; Hg2+; Ala-Leu; gly-asp-L; D-Glucose; TRHL; HYXN; gly-pro-L; Maltohexaose; Gly-Leu; BIOT; O2; gly-glu-L; Ala-Gln; Uracil; L-Glutamine; met-L-ala-L; gly-asn-L; K+; Ala-His; Thiamin; CELB; CO2; Sulfate; Cl-; dGTP; L-Tryptophan; Mn2+; Folate; CoA; L-Isoleucine; ocdca; GTP; Adenosine; Cobinamide; Heme; L-Valine; meso-2,6-Diaminopimelate; NADP; Putrescine; L-Lysine; Menaquinone 7; L-Arginine; Ca2+; Spermidine.

Boundary reactions, cytosol, both ways: Biomass.